ec042 (PaulineGHG/aucomana): pyruvate fermentation to butanol I
Organism: an organism or community that the file does not name
4 reactions and 7 genes.

reaction | equation | compartment | EC | gene rule | PMID
pyruvate oxidoreductase | 2 an oxidized ferredoxin [iron-sulfur] cluster + pyruvate + CoA ⇌ acetyl-CoA + CO2 + 2 a reduced ferredoxin [iron-sulfur] cluster + H+ | cytosol | - | EC042_1068 | -
acetyl-CoA acetyltransferase | 2 acetyl-CoA ⇌ CoA + acetoacetyl-CoA | cytosol | - | (EC042_3042) or (EC042_2465) or (EC042_4223) or (EC042_2582) | -
fatty oxidation complex subunit alpha [includes: enoyl-CoA hydratase; delta(3)-cis-delta(2)-trans-enoyl-CoA isomerase; 3-hydroxyacyl-CoA dehydrogenase; 3 hydroxybutyryl-CoA epimerase] | (S)-3-hydroxybutanoyl-CoA + NAD+ ⇌ acetoacetyl-CoA + NADH + H+ | cytosol | - | (EC042_2581) or (EC042_4224) | -
(S)-3-hydroxybutanoyl-CoA dehydrogenase | (S)-3-hydroxybutanoyl-CoA ⇌ H2O + crotonyl-CoA | cytosol | - | EC042_2581 | -